FNEF8-bin_29_2 (celawson87/reverseEcology): Folate biosynthesis
Organism: an organism or community that the file does not name
12 reactions and 8 genes.
The model file names no subsystems; reactions are grouped by the subsystem or pathway that their identifiers have in BiGG, VMH, KEGG or MetaCyc, so a group may be only a fragment of its pathway.

- Dihydroneopterin ⇌ Glycolaldehyde + 6-hydroxymethyl dihydropterin in the cytosol. 2 amino 4 hydroxy 6 D erythro 1 2 3 trihydroxypropyl 7 8 dihydropteridine glycolaldehyde lyase (EC 4.1.2.25), encoded by FNEF8-bin_29_2_CDS_2866.
- ATP + 6-hydroxymethyl dihydropterin ⇌ AMP + H+ + 2-Amino-4-hydroxy-6-hydroxymethyl-7-8-dihydropteridinediphosphate in the cytosol. ATP 2 amino 4 hydroxy 6 hydroxymethyl 7 8 dihydropteridine 6 pyrophosphotransferase (EC 2.7.6.3), encoded by FNEF8-bin_29_2_CDS_2865.
- ABEE + 2-Amino-4-hydroxy-6-hydroxymethyl-7-8-dihydropteridinediphosphate → PPi + H+ + Dihydropteroate in the cytosol. 2 amino 4 hydroxy 6 hydroxymethyl 7 8 dihydropteridine diphosphate 4 aminobenzoate 2 amino 4 hydroxydihydropteridine 6 methenyltransferase (EC 2.5.1.15), encoded by FNEF8-bin_29_2_CDS_2867.
- ABEE + 6-hydroxymethyl dihydropterin ⇌ H2O + Dihydropteroate in the cytosol. 2 amino 4 hydroxy 6 hydroxymethyl 7 8 dihydropteridine 4 aminobenzoate 2 amino 4 hydroxydihydropteridine 6 methenyltransferase (EC 2.5.1.15), encoded by FNEF8-bin_29_2_CDS_2867.
- ATP + L-Glutamate + Dihydropteroate → ADP + Phosphate + H+ + Dihydrofolate in the cytosol. 7,8-dihydropteroate:L-glutamate ligase (ADP-forming) (EC 6.3.2.12, 6.3.2.17), encoded by FNEF8-bin_29_2_CDS_4655 and FNEF8-bin_29_2_CDS_4655.
- L-Glutamine + Chorismate ⇌ L-Glutamate + ADC in the cytosol. chorismate:L-glutamine aminotransferase (EC 2.6.1.85), encoded by FNEF8-bin_29_2_CDS_3067 or FNEF8-bin_29_2_CDS_3067 or FNEF8-bin_29_2_CDS_3628.
- ATP + L-Glutamate + Tetrahydrofolate → ADP + Phosphate + H+ + THF-L-glutamate in the cytosol. Tetrahydrofolate:L-glutamate gamma-ligase (ADP-forming) (EC 6.3.2.17), encoded by FNEF8-bin_29_2_CDS_4655 and FNEF8-bin_29_2_CDS_4655.
- ADC → Pyruvate + H+ + ABEE in the cytosol. 4-amino-4-deoxychorismate pyruvate-lyase (EC 4.1.3.38), encoded by FNEF8-bin_29_2_CDS_2845.
- H2O + GTP → Formamidopyrimidine nucleoside triphosphate in the cytosol. GTP 8 9 hydrolase (EC 3.5.4.16), encoded by FNEF8-bin_29_2_CDS_2868.
- H2O + Formamidopyrimidine nucleoside triphosphate ⇌ Formate + H+ + 2,5-Diaminopyrimidine nucleoside triphosphate in the cytosol. formamidopyrimidine nucleoside triphosphate amidohydrolase (EC 3.5.4.16), encoded by FNEF8-bin_29_2_CDS_2868.
- 2,5-Diaminopyrimidine nucleoside triphosphate ⇌ 2,5-Diamino-6-(5'-triphosphoryl-3',4'-trihydroxy-2'-oxopentyl)- amino-4-oxopyrimidine in the cytosol. 2 5 Diaminopyrimidine nucleoside triphosphate mutase (EC 3.5.4.16), encoded by FNEF8-bin_29_2_CDS_2868.
- 2,5-Diamino-6-(5'-triphosphoryl-3',4'-trihydroxy-2'-oxopentyl)- amino-4-oxopyrimidine → H2O + 7,8-Dihydroneopterin 3'-triphosphate in the cytosol. 2 Amino 4 hydroxy 6 erythro 1 2 3 trihydroxypropyl dihydropteridine triphosphate hydrolase (EC 3.5.4.16), encoded by FNEF8-bin_29_2_CDS_2868.

Genes: FNEF8-bin_29_2_CDS_2867, FNEF8-bin_29_2_CDS_2866, FNEF8-bin_29_2_CDS_2868, FNEF8-bin_29_2_CDS_2865, FNEF8-bin_29_2_CDS_2845, FNEF8-bin_29_2_CDS_3067, FNEF8-bin_29_2_CDS_3628, FNEF8-bin_29_2_CDS_4655